Cardiolipin Biosynthesis CL(13:0/13:0/14:0/a-17:0) (SMP0225061)

Organism: Homo sapiens
Category: Metabolite Pathway / Metabolic

Reactions among these elements
1. Dihydroxyacetone phosphate + NADH => Glycerol 3-phosphate + NAD; catalysed by Glycerol-3-phosphate dehydrogenase [NAD(+)], cytoplasmic (GPD1)

Proteins
Glycerol-3-phosphate dehydrogenase [NAD(+)], cytoplasmic (GPD1, P21695); 1-Acyl-sn-glycerol-3-phosphate acyltransferase epsilon (AGPAT5, Q9NUQ2); Phosphatidate cytidylyltransferase 2 (CDS2, O95674); CDP-diacylglycerol--glycerol-3-phosphate 3-phosphatidyltransferase, mitochondrial (PGS1, Q32NB8); Phosphatidylglycerophosphatase and protein-tyrosine phosphatase 1 (PTPMT1, Q8WUK0); Cardiolipin synthase (CRLS1, Q9UJA2); Glycerol-3-phosphate acyltransferase

Genes in the diagram
GPAM

Metabolites
Coenzyme A; Cytidine monophosphate; Cytidine triphosphate; Dihydroxyacetone phosphate; Glycerol 3-phosphate; Hydrogen Ion; NAD; NADH; PG(16:0/16:0); Phosphate; Pyrophosphate; Tridecanoyl-CoA; Water

Summary
Cardiolipin (CL) is an important component of the inner mitochondrial membrane where it constitutes about 20% of the total lipid composition. It is essential for the optimal function of numerous enzymes that are involved in mitochondrial energy metabolism (Wikipedia). Cardiolipin biosynthesis occurs mainly in the mitochondria, but there also exists an alternative synthesis route for CDP-diacylglycerol that takes place in the endoplasmic reticulum. This second route may supplement this pathway. All membrane-localized enzymes are coloured dark green in the image. First, dihydroxyacetone phosphate (or glycerone phosphate) from glycolysis is used by the cytosolic enzyme glycerol-3-phosphate dehydrogenase [NAD(+)] to synthesize sn-glycerol 3-phosphate. Second, the mitochondrial outer membrane enzyme glycerol-3-phosphate acyltransferase esterifies an acyl-group to the sn-1 position of sn-glycerol 3-phosphate to form 1-acyl-sn-glycerol 3-phosphate (lysophosphatidic acid or LPA). Third, the enzyme 1-acyl-sn-glycerol-3-phosphate acyltransferase converts LPA into phosphatidic acid (PA or 1,2-diacyl-sn-glycerol 3-phosphate) by esterifying an acyl-group to the sn-2 position of the glycerol backbone. PA is then transferred to the inner mitochondrial membrane to continue cardiolipin synthesis. Fourth, magnesium-dependent phosphatidate cytidylyltransferase catalyzes the conversion of PA into CDP-diacylglycerol. Fifth, CDP-diacylglycerol--glycerol-3-phosphate 3-phosphatidyltransferase synthesizes phosphatidylglycerophosphate (PGP). Sixth, phosphatidylglycerophosphatase and protein-tyrosine phosphatase dephosphorylates PGP to form phosphatidylglycerol (PG). Last, cardiolipin synthase catalyzes the synthesis of cardiolipin by transferring a phosphatidyl group from a second CDP-diacylglycerol to PG. It requires a divalent metal cation cofactor.

References
PMID 16678169, PMID 21173190, PMID 22409430, PMID 16460752, PMID 24549054, PMID 7772607, PMID 14702039, PMID 17974005